# Nitrogen cycle - Nocardia vulneris
KEGG pathway nvu01310
Organism: Nocardia vulneris (Prokaryotes > Bacteria > Actinomycetota > Nocardia)
Genes are placed on KEGG's reference pathway by orthology. The organism may not use every step.
Only part of this genome's gene assignments is listed here.
Class: Pathway map

Dissimilatory nitrate reduction, nitrate => ammonia (module M00530, complete in this genome)
(1) Nitrate => Nitrite. Nitrite + Acceptor + H2O <=> Nitrate + Reduced acceptor (R00798, EC 1.7.99.-). Catalysed by nitrate reductase / nitrite oxidoreductase, beta subunit: narH (V7968_29895), narH (V7968_42480). Alternatively: Nitrate + Hydroquinone <=> Nitrite + Quinone + H2O (R09497, EC 1.7.5.1). Catalysed by nitrate reductase / nitrite oxidoreductase, beta subunit: narH.
(2) Nitrite => Ammonia. Ammonia + 3 NAD+ + 2 H2O <=> Nitrite + 3 NADH + 3 H+ (R00787, EC 1.7.1.15). Catalysed by nitrite reductase (NADH) large subunit: nirB (V7968_42555); nitrite reductase (NADH) small subunit: nirD (V7968_42550).

Modules complete in this genome
  Dissimilatory nitrate reduction, nitrate => ammonia (M00530)
